Lactobacillus crispatus SJ-3C-US (Tjmoutinho/Lactobacillus): Glycolysis / Gluconeogenesis
Organism: Lactobacillus crispatus
17 reactions and 20 genes.
The model file names no subsystems; reactions are grouped by the subsystem or pathway that their identifiers have in BiGG, VMH, KEGG or MetaCyc, so a group may be only a fragment of its pathway.

- ATP + Oxaloacetate → ADP + CO2 + Phosphoenolpyruvate in the cytosol. ATP:oxaloacetate carboxy-lyase (transphosphorylating;phosphoenolpyruvate-forming) (EC 4.1.1.49), encoded by 575598_._3_._peg_._1702.
- Oxaloacetate + ITP ⇌ CO2 + Phosphoenolpyruvate + IDP in the cytosol. ITP:oxaloacetate carboxy-lyase (adding ITP; phosphoenolpyruvate-forming) (EC 4.1.1.32), encoded by 575598_._3_._peg_._1194.
- ATP + Pyruvate ⇌ ADP + Phosphoenolpyruvate + H+ in the cytosol. ATP:pyruvate 2-O-phosphotransferase (EC 2.7.1.40), encoded by 575598_._3_._peg_._1174.
- 2-Phospho-D-glycerate ⇌ H2O + Phosphoenolpyruvate in the cytosol. 2-phospho-D-glycerate hydro-lyase (phosphoenolpyruvate-forming) (EC 4.2.1.11), encoded by 575598_._3_._peg_._2043.
- H2O + Salicin-6P → beta-D-Glucose 6-phosphate + Saligenin in the cytosol. Salicin 6-phosphate glucohydrolase (EC 3.2.1.86), encoded by (575598_._3_._peg_._2109 or 575598_._3_._peg_._2110 or 575598_._3_._peg_._547) or (575598_._3_._peg_._2109 or 575598_._3_._peg_._2110 or 575598_._3_._peg_._547).
- beta-D-Glucose 6-phosphate ⇌ D-fructose-6-phosphate in the cytosol. beta-D-Glucose 6-phosphate ketol-isomerase (EC 5.3.1.9), encoded by 575598_._3_._peg_._582.
- D-glucose-6-phosphate ⇌ beta-D-Glucose 6-phosphate in the cytosol. alpha-D-Glucose 6-phosphate ketol-isomerase (EC 5.1.3.15, 5.3.1.9), encoded by 575598_._3_._peg_._582.
- NAD + Phosphate + Glyceraldehyde3-phosphate ⇌ NADH + H+ + 1,3-Bisphospho-D-glycerate in the cytosol. D-Glyceraldehyde-3-phosphate:NAD+ oxidoreductase(phosphorylating) (EC 1.2.1.12, 1.2.1.59), encoded by 575598_._3_._peg_._521.
- ATP + 3-Phosphoglycerate ⇌ ADP + 1,3-Bisphospho-D-glycerate in the cytosol. ATP:3-phospho-D-glycerate 1-phosphotransferase (EC 2.7.2.3), encoded by 575598_._3_._peg_._522.
- Oxaloacetate + GTP → CO2 + GDP + Phosphoenolpyruvate in the cytosol. GTP:oxaloacetate carboxy-lyase (adding GTP;phosphoenolpyruvate-forming) (EC 4.1.1.32), encoded by 575598_._3_._peg_._1194.
- NAD + L-Lactate ⇌ NADH + Pyruvate + H+ in the cytosol. (S)-Lactate:NAD+ oxidoreductase (EC 1.1.1.27), encoded by (575598_._3_._peg_._1223 or 575598_._3_._peg_._1300 or 575598_._3_._peg_._292) or (575598_._3_._peg_._1223 or 575598_._3_._peg_._1300 or 575598_._3_._peg_._292).
- Glyceraldehyde3-phosphate ⇌ Glycerone-phosphate in the cytosol. D-glyceraldehyde-3-phosphate aldose-ketose-isomerase (EC 5.3.1.1), encoded by 575598_._3_._peg_._523.
- H2O + Arbutin-6P → Quinol + beta-D-Glucose 6-phosphate in the cytosol. Arbutin 6-phosphate glucohydrolase (EC 3.2.1.86), encoded by (575598_._3_._peg_._2109 or 575598_._3_._peg_._2110 or 575598_._3_._peg_._547) or (575598_._3_._peg_._2109 or 575598_._3_._peg_._2110 or 575598_._3_._peg_._547).
- 2-Phospho-D-glycerate ⇌ 3-Phosphoglycerate in the cytosol. 2-Phospho-D-glycerate 2,3-phosphomutase (EC 5.4.2.1, 5.4.2.11, 5.4.2.12), encoded by 575598_._3_._peg_._1382 or 575598_._3_._peg_._1841.
- NAD + Ethanol ⇌ NADH + H+ + Acetaldehyde in the cytosol. Ethanol:NAD+ oxidoreductase (EC 1.1.1.1, 1.1.1.71), encoded by (575598_._3_._peg_._1715 or 575598_._3_._peg_._1716) or (575598_._3_._peg_._1715 or 575598_._3_._peg_._1716).
- Glucose-1-phosphate ⇌ D-glucose-6-phosphate in the cytosol. alpha-D-Glucose 1-phosphate 1,6-phosphomutase (EC 5.4.2.2, 5.4.2.5), encoded by 575598_._3_._peg_._1885.
- D-Glucose ⇌ beta-D-Glucose in the cytosol. D-glucose 1-epimerase (EC 5.1.3.3), encoded by 575598_._3_._peg_._207.